# Amino sugar and nucleotide sugar metabolism - Escherichia coli O104:H4 2011C-3493 (EAEC)
KEGG pathway esl00520
Organism: Escherichia coli O104:H4 2011C-3493 (EAEC) (Prokaryotes > Bacteria > Enterobacteria > Escherichia)
The steps and any description are KEGG's general ones. This genome's genes are matched to them by orthology.
Class: Metabolism > Glycan biosynthesis and metabolism

UDP-MurNAc biosynthesis, Fru-6P => UDP-MurNAc (module M00995, complete in this genome):
Step 1: D-Fructose 6-phosphate => D-Glucosamine 6-phosphate. L-Glutamine + D-Fructose 6-phosphate <=> L-Glutamate + D-Glucosamine 6-phosphate (R00768, EC 2.6.1.16). Catalysed by glutamine---fructose-6-phosphate transaminase (isomerizing): O3K_25175.
Step 2: D-Glucosamine 6-phosphate <=> alpha-D-Glucosamine 1-phosphate. alpha-D-Glucosamine 1-phosphate <=> D-Glucosamine 6-phosphate (R02060, EC 5.4.2.10). Catalysed by phosphoglucosamine mutase: glmM (O3K_03060).
Step 3: alpha-D-Glucosamine 1-phosphate => N-Acetyl-alpha-D-glucosamine 1-phosphate. Acetyl-CoA + alpha-D-Glucosamine 1-phosphate <=> CoA + N-Acetyl-alpha-D-glucosamine 1-phosphate (R05332, EC 2.3.1.157). Catalysed by bifunctional UDP-N-acetylglucosamine pyrophosphorylase / glucosamine-1-phosphate N-acetyltransferase: glmU (O3K_25170).
Step 4: N-Acetyl-alpha-D-glucosamine 1-phosphate => UDP-N-acetyl-alpha-D-glucosamine. UTP + N-Acetyl-alpha-D-glucosamine 1-phosphate <=> Diphosphate + UDP-N-acetyl-alpha-D-glucosamine (R00416, EC 2.7.7.23). Catalysed by bifunctional UDP-N-acetylglucosamine pyrophosphorylase / glucosamine-1-phosphate N-acetyltransferase: glmU.
Step 5: UDP-N-acetyl-alpha-D-glucosamine => UDP-N-acetyl-3-(1-carboxyvinyl)-D-glucosamine. Phosphoenolpyruvate + UDP-N-acetyl-alpha-D-glucosamine <=> UDP-N-acetyl-3-(1-carboxyvinyl)-D-glucosamine + Orthophosphate (R00660, EC 2.5.1.7). Catalysed by UDP-N-acetylglucosamine 1-carboxyvinyltransferase: O3K_02995.
Step 6: UDP-N-acetyl-3-(1-carboxyvinyl)-D-glucosamine => UDP-N-acetylmuramate. UDP-N-acetylmuramate + NAD+ <=> UDP-N-acetyl-3-(1-carboxyvinyl)-D-glucosamine + NADH + H+ (R03191, EC 1.3.1.98). Catalysed by UDP-N-acetylmuramate dehydrogenase: murB (O3K_23980). Alternatively: UDP-N-acetylmuramate + NADP+ <=> UDP-N-acetyl-3-(1-carboxyvinyl)-D-glucosamine + NADPH + H+ (R03192, EC 1.3.1.98). Catalysed by UDP-N-acetylmuramate dehydrogenase: murB.

UDP-Glc biosynthesis, Glc => UDP-Glc (module M00549, complete in this genome):
Step 1: alpha-D-Glucose => alpha-D-Glucose 6-phosphate. ATP + alpha-D-Glucose <=> ADP + alpha-D-Glucose 6-phosphate (R01786, EC 2.7.1.2). Catalysed by glucokinase: glk (O3K_07430).
Step 2: alpha-D-Glucose 6-phosphate <=> D-Glucose 1-phosphate. D-Glucose 1-phosphate <=> alpha-D-Glucose 6-phosphate (R00959, EC 5.4.2.2). Catalysed by phosphoglucomutase: O3K_18195.
Step 3: D-Glucose 1-phosphate <=> UDP-glucose. UTP + D-Glucose 1-phosphate <=> Diphosphate + UDP-glucose (R00289, EC 2.7.7.9). Catalysed by UTP--glucose-1-phosphate uridylyltransferase: O3K_09220, O3K_14470.

GDP-Man biosynthesis, Fru-6P => GDP-Man (module M01000, complete in this genome):
Step 1: D-Fructose 6-phosphate <=> D-Mannose 6-phosphate. D-Mannose 6-phosphate <=> D-Fructose 6-phosphate (R00772, EC 5.3.1.8). Catalysed by mannose-6-phosphate isomerase: O3K_12170.
Step 2: D-Mannose 6-phosphate <=> D-Mannose 1-phosphate (R01818, EC 5.4.2.8). Catalysed by phosphomannomutase: O3K_09185.
Step 3: D-Mannose 1-phosphate <=> GDP-mannose. GTP + D-Mannose 1-phosphate <=> Diphosphate + GDP-mannose (R00885, EC 2.7.7.13). Catalysed by mannose-1-phosphate guanylyltransferase: cpsB (O3K_09180).

UDP-Gal biosynthesis, Gal => UDP-Gal (module M00554, complete in this genome):
Step 1: alpha-D-Galactose => alpha-D-Galactose 1-phosphate. ATP + alpha-D-Galactose <=> ADP + alpha-D-Galactose 1-phosphate (R01092, EC 2.7.1.6). Catalysed by galactokinase: O3K_17885.
Step 2: alpha-D-Galactose 1-phosphate <=> UDP-alpha-D-galactose. UDP-glucose + alpha-D-Galactose 1-phosphate <=> D-Glucose 1-phosphate + UDP-alpha-D-galactose (R00955, EC 2.7.7.12). Catalysed by UDPglucose--hexose-1-phosphate uridylyltransferase: O3K_17880.

Further reactions:
- 1,6-Anhydro-N-acetyl-beta-muramate => N-Acetylmuramic acid 6-phosphate. ATP + 1,6-Anhydro-N-acetyl-beta-muramate + H2O <=> ADP + N-Acetylmuramic acid 6-phosphate (R12755, EC 2.7.1.170). Catalysed by anhydro-N-acetylmuramic acid kinase: anmK (O3K_12030).
- UDP-glucose => UDP-glucuronate. UDP-glucose + H2O + 2 NAD+ <=> UDP-glucuronate + 2 NADH + 2 H+ (R00286, EC 1.1.1.22). Catalysed by UDPglucose 6-dehydrogenase: O3K_09275.
- N-Acetyl-D-glucosamine => N-Acetyl-D-glucosamine 6-phosphate. ATP + N-Acetyl-D-glucosamine <=> ADP + N-Acetyl-D-glucosamine 6-phosphate (R01201, EC 2.7.1.59). Catalysed by N-acetylglucosamine kinase: O3K_14965.
- UDP-glucose <=> UDP-alpha-D-galactose (R00291, EC 5.1.3.2). Catalysed by UDP-glucose 4-epimerase: O3K_17875.
- D-Glucosamine 6-phosphate => D-Fructose 6-phosphate. D-Glucosamine 6-phosphate + H2O <=> D-Fructose 6-phosphate + Ammonia (R00765, EC 3.5.99.6). Catalysed by glucosamine-6-phosphate deaminase: nagB (O3K_18250).
- UDP-N-acetyl-alpha-D-glucosamine <=> UDP-N-acetyl-D-mannosamine (R00420, EC 5.1.3.14). Catalysed by UDP-N-acetylglucosamine 2-epimerase (non-hydrolysing): O3K_24935.
- N-Acetyl-D-mannosamine => N-Acetyl-D-mannosamine 6-phosphate. ATP + N-Acetyl-D-mannosamine <=> ADP + N-Acetyl-D-mannosamine 6-phosphate (R02705, EC 2.7.1.60). Catalysed by N-acylmannosamine kinase: O3K_02855.
- N-Acetyl-D-mannosamine 6-phosphate <=> N-Acetyl-D-glucosamine 6-phosphate. N-Acetyl-D-glucosamine 6-phosphate <=> N-Acetyl-D-mannosamine 6-phosphate (R02087, EC 5.1.3.9). Catalysed by N-acylglucosamine-6-phosphate 2-epimerase: O3K_02850, O3K_22215.
- N-Acetyl-D-glucosamine 6-phosphate => D-Glucosamine 6-phosphate. N-Acetyl-D-glucosamine 6-phosphate + H2O <=> D-Glucosamine 6-phosphate + Acetate (R02059, EC 3.5.1.25). Catalysed by N-acetylglucosamine-6-phosphate deacetylase: nagA (O3K_18255).
- N-Acetyl-D-glucosamine => N-Acetyl-D-glucosamine 6-phosphate. Protein N(pi)-phospho-L-histidine + N-Acetyl-D-glucosamine <=> Protein histidine + N-Acetyl-D-glucosamine 6-phosphate (R05199, EC 2.7.1.193). Catalysed by sugar PTS system EIIA component: O3K_07315; N-acetylglucosamine PTS system EIICBA or EIICB component: O3K_18245.
- Chitobiose => N-Acetyl-D-glucosamine. Chitobiose + H2O <=> 2 N-Acetyl-D-glucosamine (R00022, EC 3.2.1.52). Catalysed by beta-N-acetylhexosaminidase: O3K_15025.
- N-Acetylmuramic acid 6-phosphate <=> N-Acetyl-D-glucosamine 6-phosphate. (R)-Lactate + N-Acetyl-D-glucosamine 6-phosphate <=> N-Acetylmuramic acid 6-phosphate + H2O (R08555, EC 4.2.1.126). Catalysed by N-acetylmuramic acid 6-phosphate etherase: murQ (O3K_07265).
- N-Acetylmuramate => N-Acetylmuramic acid 6-phosphate. N-Acetylmuramate + Protein N(pi)-phospho-L-histidine <=> N-Acetylmuramic acid 6-phosphate + Protein histidine (R08559, EC 2.7.1.192). Catalysed by sugar PTS system EIIA component: O3K_07315; N-acetylmuramic acid PTS system EIICB component: murP (O3K_07260).
- alpha-D-Glucose 6-phosphate <=> beta-D-Fructose 6-phosphate (R02740, EC 5.3.1.9). Catalysed by glucose-6-phosphate isomerase: pgi (O3K_23740).
- alpha-D-Glucose 6-phosphate <=> D-Fructose 6-phosphate (R13199, EC 5.3.1.9). Catalysed by glucose-6-phosphate isomerase: pgi.
- D-Glucose 1-phosphate <=> ADP-glucose. ATP + D-Glucose 1-phosphate <=> Diphosphate + ADP-glucose (R00948, EC 2.7.7.27). Catalysed by glucose-1-phosphate adenylyltransferase: glgC (O3K_01900).
- D-Glucose 1-phosphate => dTDP-glucose. dTTP + D-Glucose 1-phosphate <=> Diphosphate + dTDP-glucose (R02328, EC 2.7.7.24). Catalysed by glucose-1-phosphate thymidylyltransferase: O3K_24920.
- D-Mannose => D-Mannose 6-phosphate. Protein N(pi)-phospho-L-histidine + D-Mannose <=> Protein histidine + D-Mannose 6-phosphate (R02630, EC 2.7.1.191). Catalysed by mannose PTS system EIIAB component: O3K_10865; mannose PTS system EIIC component: O3K_10860; mannose PTS system EIID component: O3K_10855.
- D-Fructose => D-Fructose 6-phosphate. ATP + D-Fructose <=> ADP + D-Fructose 6-phosphate (R00760, EC 2.7.1.4). Catalysed by fructokinase: O3K_07560, O3K_19540.
- D-Glucose => alpha-D-Glucose 6-phosphate. Protein N(pi)-phospho-L-histidine + D-Glucose <=> Protein histidine + alpha-D-Glucose 6-phosphate (R02738, EC 2.7.1.199). Catalysed by sugar PTS system EIIA component: O3K_07315; glucose PTS system EIICB or EIICBA component: O3K_15055; maltose/glucose PTS system EIICB component: O3K_12130, O3K_22220.
- N-Acetyl-D-galactosamine => N-Acetyl-D-galactosamine 6-phosphate. N-Acetyl-D-galactosamine + Protein N(pi)-phospho-L-histidine <=> N-Acetyl-D-galactosamine 6-phosphate + Protein histidine (R08366, EC 2.7.1.-). Catalysed by N-acetylgalactosamine PTS system EIIA component: O3K_03265; N-acetylgalactosamine PTS system EIIB component: O3K_03280; N-acetylgalactosamine PTS system EIIC component: O3K_03275; N-acetylgalactosamine PTS system EIID component: O3K_03270.
- N-Acetyl-D-galactosamine 6-phosphate => D-Galactosamine 6-phosphate. N-Acetyl-D-galactosamine 6-phosphate + H2O <=> D-Galactosamine 6-phosphate + Acetate (R05168, EC 3.5.1.-). Catalysed by N-acetylgalactosamine-6-phosphate deacetylase: O3K_03260.
- D-Galactosamine => D-Galactosamine 6-phosphate. D-Galactosamine + Protein N(pi)-phospho-L-histidine <=> D-Galactosamine 6-phosphate + Protein histidine (R08367, EC 2.7.1.-). Catalysed by N-acetylgalactosamine PTS system EIIA component: O3K_03265; galactosamine PTS system EIIB component: O3K_03245; galactosamine PTS system EIIC component: O3K_03240; galactosamine PTS system EIID component: O3K_03235.

Compounds on the reference map, across all species:
UDP-glucose; D-Glucose; UDP-N-acetyl-alpha-D-glucosamine; UDP-alpha-D-galactose; D-Fructose 6-phosphate; D-Fructose; GDP-mannose; D-Glucose 1-phosphate; N-Acetyl-D-glucosamine; D-Mannose; UDP-glucuronate; D-Xylose; UDP-D-xylose; D-Glucuronate; UDP-N-acetyl-D-galactosamine; D-Arabinose; L-Arabinose; alpha-D-Glucose; D-Mannose 6-phosphate; GDP-L-fucose; D-Glucosamine; D-Galacturonate; D-Glucosamine 6-phosphate; N-Acetyl-D-glucosamine 6-phosphate; GDP-glucose; alpha-D-Galactose 1-phosphate; Chitin; ADP-glucose; CDP-glucose; UDP-D-galacturonate; D-Mannose 1-phosphate; N-Acetyl-D-mannosamine; alpha-D-Glucose 6-phosphate; Pectin; Chitosan; dTDP-glucose; UDP-L-arabinose; GDP-D-mannuronate; alpha-D-Galactose; L-Fucose; UDP-N-acetylmuramate; N-Acetyl-D-galactosamine; UDP-N-acetyl-D-mannosamine; UDP-apiose; Chitobiose; D-Galactosamine; GDP-L-galactose; 1,4-beta-D-Xylan; Arabinan; N-Acetylmuramate; L-Fucose 1-phosphate; UDP-alpha-D-galactofuranose; alpha-D-Xylose 1-phosphate; beta-L-Arabinose 1-phosphate; 1-Phospho-alpha-D-galacturonate; N-Acetyl-D-mannosamine 6-phosphate; N-Acetyl-alpha-D-glucosamine 1-phosphate; UDP-N-acetyl-3-(1-carboxyvinyl)-D-glucosamine; D-Glucuronate 1-phosphate; D-Glucosaminide; alpha-D-Glucosamine 1-phosphate; N-Acetyl-D-galactosamine 6-phosphate; D-Galactosamine 6-phosphate; UDP-6-sulfoquinovose; GDP-L-gulose; alpha-D-Arabinopyranose 1-phosphate; N-Acetylmuramic acid 6-phosphate; GDP-D-arabinopyranose; N-Acetyl-alpha-D-galactosamine 1-phosphate; UDP-L-arabinofuranose; 1,6-Anhydro-N-acetyl-beta-muramate; N-Acetylmuramic acid alpha-1-phosphate; alpha-D-Galactosamine 1-phosphate

Modules complete in this genome:
- UDP-Glc biosynthesis, Glc => UDP-Glc (M00549)
- UDP-Gal biosynthesis, Gal => UDP-Gal (M00554)
- UDP-GlcNAc biosynthesis, prokaryotes, Fru-6P => UDP-GlcNAc (M00909)
- UDP-MurNAc biosynthesis, Fru-6P => UDP-MurNAc (M00995)
- GDP-Man biosynthesis, Fru-6P => GDP-Man (M01000)

Related pathways:
- Glycolysis / Gluconeogenesis; Pentose and glucuronate interconversions; Fructose and mannose metabolism; Galactose metabolism; Ascorbate and aldarate metabolism; Starch and sucrose metabolism; Streptomycin biosynthesis; Polyketide sugar unit biosynthesis; Acarbose and validamycin biosynthesis; Lipopolysaccharide biosynthesis; Biosynthesis of various nucleotide sugars; Peptidoglycan biosynthesis
